Clostridium difficile 630 (csbl/Jenior_CdifficileGENRE_2021), a genome-scale metabolic model of Clostridioides difficile 630: subsystems with one or two reactions
The model file names no subsystems; reactions are grouped by the subsystem or pathway that their identifiers have in BiGG, VMH, KEGG or MetaCyc, so a group may be only a fragment of its pathway.

1. Isochorismate pyruvate-hydrolase, EC 3.3.2.1
   H2O + Isochorismate -> Pyruvate + 2,3-Dihydroxy-2,3-dihydrobenzoate  (cytosol)
   Genes: 272563_._8_._peg_._1498 or 272563_._8_._peg_._3805
2. isochorismate pyruvate-lyase (salicylate-forming), EC 4.2.99.21
   Isochorismate -> Pyruvate + SALC  (cytosol)
   Genes: 272563_._8_._peg_._295
Subsystem: Biosynthesis of siderophore group nonribosomal peptides

1. thiocyanate aminohydrolase, EC 3.5.5.8
   H2O + 2 H+ + Thiocyanate <-> NH3 + Carbonyl sulfide  (cytosol)
   Genes: 272563_._8_._peg_._2189
Subsystem: thiocyanate degradation II

1. S-ribosylhomocysteine lyase, EC 4.4.1.21
   S-Ribosylhomocysteine -> Homocysteine + 4-5-dihydroxy-2-3-pentanedione  (cytosol)
   Genes: 272563_._8_._peg_._3770
Subsystem: S-adenosyl-L-methionine cycle I

1. Guanosine aminohydrolase, EC 3.5.4.15
   H2O + H+ + Guanosine <-> NH3 + Xanthosine  (cytosol)
   Genes: 272563_._8_._peg_._1630
Subsystem: superpathway of purines degradation in plants

1. 2-Hydroxy-6-oxo-octa-2,4-dienoate acylhydrolase, EC 3.7.1.-
   H2O + 2-Hydroxy-6-oxo-octa-2,4-dienoate <-> H+ + Propionate + Oxopent-4-enoate  (cytosol)
   Genes: 272563_._8_._peg_._3588
Subsystem: Ethylbenzene degradation

1. diphosphate phosphohydrolase, EC 3.6.1.1
   H2O + PPi -> 2 Phosphate + H+  (cytosol)
   Genes: 272563_._8_._peg_._353
Subsystem: (aminomethyl)phosphonate degradation

1. N-(D-1-carboxyethyl)-beta-alanine:NAD+ oxidoreductase (beta-alanine-forming), EC 1.5.1.26
   H2O + NAD + beta-Alanopine <-> NADH + Pyruvate + H+ + beta-Alanine  (cytosol)
   Genes: 272563_._8_._peg_._2946
Subsystem: pyruvate fermentation to opines

1. 2-O-(6-phospho-alpha-D-mannosyl)-D-glycerate 6-phosphomannohydrolase, EC 3.2.1.170
   H2O + 2(alpha-D-Mannosyl-6-phosphate)-D-glycerate <-> H+ + Glycerate + D-mannose-6-phosphate  (cytosol)
   Genes: 272563_._8_._peg_._2693 or 272563_._8_._peg_._3229
Subsystem: 2-O-alpha-mannosyl-D-glycerate degradation

1. (3S)-citryl-CoA oxaloacetate-lyase (acetyl-CoA-forming), EC 4.1.3.34
   (3S)-Citryl-CoA <-> Acetyl-CoA + Oxaloacetate + H+  (cytosol)
   Genes: 272563_._8_._peg_._1519
Subsystem: Carbon fixation pathways in prokaryotes

1. Sphingomyelin cholinephosphohydrolase, EC 3.1.4.12
   H2O + Sphingomyelin <-> H+ + Ceramide + Phosphocholine  (cytosol)
   Genes: 272563_._8_._peg_._217 or 272563_._8_._peg_._724 or 272563_._8_._peg_._725
2. Acylneuraminyl hydrolase, EC 3.2.1.18
   Neu5Ac + Cerebroside <-> H2O + GM4  (cytosol)
   Genes: 272563_._8_._peg_._409 or 272563_._8_._peg_._856
Subsystem: Sphingolipid metabolism

1. sucrose:sucrose 1'-beta-D-fructosyltransferase, EC 2.4.1.99
   2 Sucrose <-> D-Glucose + 1F-beta-D-Fructosylsucrose  (cytosol)
   Genes: 272563_._8_._peg_._3711
Subsystem: fructan biosynthesis

1. ATP:3'-dephospho-CoA 5-triphosphoribosyltransferase, EC 2.4.2.52, 2.7.8.25
   ATP + Dephospho-CoA -> Adenine + 2'-(5''-triphosphoribosyl)-3'-dephospho-CoA  (cytosol)
   Genes: 272563_._8_._peg_._3645
Subsystem: citrate lyase activation

1. rxn03762, EC 2.5.1.66
   L-Arginine + Glyceraldehyde3-phosphate <-> Phosphate + H+ + L-N2-(2-Carboxyethyl)arginine  (cytosol)
   Genes: 272563_._8_._peg_._139
Subsystem: Clavulanic acid biosynthesis

1. (S)-3-Hydroxybutanoyl-CoA:NADP+ oxidoreductase, EC 1.1.1.157, 1.1.1.36
   NADP + 3-Hydroxybutanoyl-CoA <-> NADPH + 2 H+ + Acetoacetyl-CoA  (cytosol)
   Genes: 272563_._8_._peg_._1110
Subsystem: acetyl-CoA fermentation to butanoate II

1. rxn07261, EC 2.7.8.1
   CMP + 2 H+ + Plasmenylethanolamine <-> CDPethanolamine + 1-Alkenyl-2-acylglycerol  (cytosol)
   Genes: 272563_._8_._peg_._2778
2. CDPethanolamine:1-alkyl-2-acylglycerol ethanolaminephosphotransferase, EC 2.7.8.1
   CDPethanolamine + 1-Alkyl-2-acylglycerol <-> CMP + 2 H+ + 1-Alkyl-2-acylglycerophosphoethanolamine  (cytosol)
   Genes: 272563_._8_._peg_._2778
Subsystem: Ether lipid metabolism

1. ATP:lipoate adenylyltransferase, EC 2.7.7.63
   ATP + Lipoate -> PPi + Lipoyl-AMP  (cytosol)
   Genes: 272563_._8_._peg_._1731 or 272563_._8_._peg_._55 or 272563_._8_._peg_._770
Subsystem: Lipoic acid metabolism

1. S-Adenosyl-L-methionine:tyramine N-methyltransferase, EC 2.1.1.27
   S-Adenosyl-L-methionine + Tyramine <-> S-Adenosyl-homocysteine + H+ + N-Methyltyramine  (cytosol)
   Genes: 272563_._8_._peg_._3591
2. 3,4-Dihydroxyphenylethyleneglycol:NAD+ oxidoreductase, EC 1.1.1.1
   NAD + 3,4-Dihydroxyphenylethyleneglycol <-> NADH + H+ + 3,4-Dihydroxymandelaldehyde  (cytosol)
   Genes: 272563_._8_._peg_._3111 or 272563_._8_._peg_._3150 or 272563_._8_._peg_._3249 or 272563_._8_._peg_._354
Subsystem: Tyrosine metabolism

1. UDP galactose:undecaprenyl-phosphate galactose phosphotransferase, EC 2.7.8.6
   UDP-galactose + Undecaprenylphosphate <-> UMP + alpha-D-Galactosyl-diphosphoundecaprenol  (cytosol)
   Genes: 272563_._8_._peg_._2910
Subsystem: succinoglycan biosynthesis

1. S-Adenosyl-L-methionine:16-methoxy-2,3-dihydro-3-hydroxytabersonine N-methyltransferase, EC 2.1.1.99
   S-Adenosyl-L-methionine + 16-Methoxy-2,3-dihydro-3-hydroxytabersonine <-> S-Adenosyl-homocysteine + H+ + Deacetoxyvindoline  (cytosol)
   Genes: 272563_._8_._peg_._1587
Subsystem: Indole alkaloid biosynthesis

1. rxn06905, EC 3.7.1.-
   H2O + 6-Oxo-2-hydroxy-7-(4'-chlorophenyl)-3,8,8-trichloroocta-2E,4E,7E- trienoate <-> H+ + 2-(4'-Chlorophenyl)-3,3-dichloropropenoate + 2-Hydroxy-3-chloropenta-2,4-dienoate  (cytosol)
   Genes: 272563_._8_._peg_._3588
Subsystem: DDT degradation

1. Superoxide:superoxide oxidoreductase, EC 1.15.1.1
   2 H+ + 2 O2- -> O2 + H2O2  (cytosol)
   Genes: 272563_._8_._peg_._1708
Subsystem: superoxide radicals degradation

1. GTP 7,8-8,9-dihydrolase, EC 3.5.4.16
   H2O + GTP -> Formate + H+ + 7,8-Dihydroneopterin 3'-triphosphate  (cytosol)
   Genes: 272563_._8_._peg_._1521 or (272563_._8_._peg_._1910 or 272563_._8_._peg_._1912)
Subsystem: superpathway of chorismate metabolism

1. trans-3-Chloro-2-propene-1-ol:NAD+ oxidoreductase, EC 1.1.1.1
   NAD + trans-3-Chloro-2-propene-1-ol <-> NADH + H+ + 3-Chloroallyl aldehyde  (cytosol)
   Genes: 272563_._8_._peg_._3111 or 272563_._8_._peg_._3150 or 272563_._8_._peg_._3249 or 272563_._8_._peg_._354
2. cis-3-Chloro-2-propene-1-ol:NAD+ oxidoreductase, EC 1.1.1.1
   NAD + cis-3-Chloro-2-propene-1-ol <-> NADH + H+ + cis-3-Chloroallyl aldehyde  (cytosol)
   Genes: 272563_._8_._peg_._3111 or 272563_._8_._peg_._3150 or 272563_._8_._peg_._3249 or 272563_._8_._peg_._354
Subsystem: Chloroalkane and chloroalkene degradation

1. L-Tyrosine:2-oxoglutarate aminotransferase, EC 2.6.1.1, 2.6.1.5, 2.6.1.57
   2-Oxoglutarate + L-Tyrosine <-> L-Glutamate + p-hydroxyphenylpyruvate  (cytosol)
   Genes: (272563_._8_._peg_._1124 or 272563_._8_._peg_._122 or 272563_._8_._peg_._1479 or 272563_._8_._peg_._2369 or 272563_._8_._peg_._2400 or 272563_._8_._peg_._2499 or 272563_._8_._peg_._2606 or 272563_._8_._peg_._2955 or 272563_._8_._peg_._3510 or 272563_._8_._peg_._3606) or (272563_._8_._peg_._2499 or 272563_._8_._peg_._2955) or ((272563_._8_._peg_._2315 or 272563_._8_._peg_._2624) and 272563_._8_._peg_._1625)
Subsystem: Ubiquinone and other terpenoid-quinone biosynthesis

1. S-Adenosyl-L-methionine:5,7,4'-trihydroxyflavone 4'-O-methyltransferase, EC 2.1.1.75
   S-Adenosyl-L-methionine + Apigenin <-> S-Adenosyl-homocysteine + H+ + Acacetin  (cytosol)
   Genes: 272563_._8_._peg_._196
Subsystem: Flavone and flavonol biosynthesis

1. Farnesyl diphosphate:Isopentenyl diphosphate farnesyl cistransferase, EC 2.5.1.-
   Isopentenyldiphosphate + Farnesyldiphosphate -> PPi + H+ + trans,trans,cis-Geranylgeranyl diphosphate  (cytosol)
   Genes: 272563_._8_._peg_._2248 or 272563_._8_._peg_._2889
Subsystem: rubber biosynthesis

1. dimethylallyl-diphosphate:leachianone-G 2''-dimethylallyltransferase, EC 2.5.1.71
   DMAPP + Leachianone G <-> PPi + H+ + Sophoraflavanone G  (cytosol)
   Genes: 272563_._8_._peg_._2071
Subsystem: sophoraflavanone G biosynthesis

1. acetyl-CoA:pseudotropine O-acetyltransferase, EC 2.3.1.186
   Acetyl-CoA + Pseudotropine <-> CoA + Acetylpseudotropine  (cytosol)
   Genes: 272563_._8_._peg_._128
Subsystem: Tropane, piperidine and pyridine alkaloid biosynthesis

1. galactitol-1-phosphate:NAD+ oxidoreductase, EC 1.1.1.251
   NAD + Galactitol 1-phosphate <-> NADH + L-Tagatose 6-phosphate  (cytosol)
   Genes: 272563_._8_._peg_._2393 or 272563_._8_._peg_._2440 or 272563_._8_._peg_._2441 or 272563_._8_._peg_._514
Subsystem: galactitol degradation

1. rxn03366, EC 1.2.1.-
   H2O + NADP + 5-(2'-Formylethyl)-4,6-dihydroxypicolinate <-> NADPH + 2 H+ + 5-(2'-Carboxyethyl)-4,6-dihydroxypicolinate  (cytosol)
   Genes: 272563_._8_._peg_._3377
2. rxn03365, EC 1.2.1.-
   H2O + NAD + 5-(2'-Formylethyl)-4,6-dihydroxypicolinate <-> NADH + 2 H+ + 5-(2'-Carboxyethyl)-4,6-dihydroxypicolinate  (cytosol)
   Genes: 272563_._8_._peg_._3377
Subsystem: Tryptophan metabolism

1. CTP:N-methylethanolamine-phosphate cytidylyltransferase, EC 2.7.7.57
   CTP + N-Methylethanolamine phosphate <-> PPi + CDP-N-methylethanolamine  (cytosol)
   Genes: 272563_._8_._peg_._56
Subsystem: superpathway of phospholipid biosynthesis II (plants)

1. F(1)-ATPase, EC 3.6.3.14, 7.1.2.2
   ADP [cytosol] + Phosphate [cytosol] + 4 H+ [extracellular] -> H2O [cytosol] + ATP [cytosol] + 3 H+ [cytosol]
   Genes: (272563_._8_._peg_._3640 or 272563_._8_._peg_._3641) and 272563_._8_._peg_._3632 and 272563_._8_._peg_._3633 and 272563_._8_._peg_._3634 and 272563_._8_._peg_._3635 and 272563_._8_._peg_._3636
Subsystem: ATP biosynthesis

1. S-adenosyl-L-methionine:uroporphyrinogen-III C-methyltransferase, EC 2.1.1.107
   S-Adenosyl-L-methionine + UroporphyrinogenIII <-> S-Adenosyl-homocysteine + H+ + Precorrin 1  (cytosol)
   Genes: 272563_._8_._peg_._3583
2. S-adenosyl-L-methionine:precorrin-1 C-methyltransferase, EC 2.1.1.107
   S-Adenosyl-L-methionine + Precorrin 1 <-> S-Adenosyl-homocysteine + Precorrin 2  (cytosol)
   Genes: 272563_._8_._peg_._3583
Subsystem: adenosylcobalamin biosynthesis II (aerobic)

1. alanine racemase, EC 5.1.1.1
   L-Alanine <-> D-Alanine  (cytosol)
   Genes: 272563_._8_._peg_._3628 or (272563_._8_._peg_._2133 or 272563_._8_._peg_._2370)
Subsystem: D-Alanine metabolism

1. 2-Hydroxy-6-oxo-(2'-aminophenyl)-hexa-2,4-dienoate benzoylhydrolase, EC 3.7.1.-, 3.7.1.13
   H2O + 2-Hydroxy-6-oxo-(2'-aminophenyl)-hexa-2,4-dienoate <-> H+ + Anthranilate + Oxopent-4-enoate  (cytosol)
   Genes: 272563_._8_._peg_._3588
Subsystem: Dioxin degradation

1. Cyclohexylamine:oxygen oxidoreductase (deaminating), EC 1.4.3.12
   H2O + O2 + Cyclohexanamine <-> NH3 + H2O2 + Cyclohexanone  (cytosol)
   Genes: 272563_._8_._peg_._2488
Subsystem: Caprolactam degradation

1. CTP:3-deoxy-D-manno-octulosonate cytidylyltransferase, EC 2.7.7.38
   CTP + KDO -> PPi + H+ + CMP-KDO  (cytosol)
   Genes: 272563_._8_._peg_._2247
Subsystem: Lipopolysaccharide biosynthesis

1. D-lactate dehydrogenase, EC 1.1.-.-, 1.1.2.4, 1.1.5.-
   D-Lactate + Ubiquinone-8 -> Pyruvate + Ubiquinol-8  (cytosol)
   Genes: 272563_._8_._peg_._414
Subsystem: superpathway of methylglyoxal degradation

1. dihydronicotinamide adenine dinucleotide-coenzyme Q reductase, EC 1.6.5.2, 1.6.5.3, 1.6.5.9
   NADH + H+ + Ubiquinone-8 -> NAD + Ubiquinol-8  (cytosol)
   Genes: 272563_._8_._peg_._1886 or 272563_._8_._peg_._2663
Subsystem: aerobic respiration I (cytochrome c)

1. 2-Hydroxy-6-oxo-7-methylocta-2,4-dienoate acylhydrolase, EC 3.7.1.-
   H2O + 2-Hydroxy-6-oxo-7-methylocta-2,4-dienoate <-> H+ + Oxopent-4-enoate + Isobutyrate  (cytosol)
   Genes: 272563_._8_._peg_._3588
2. 2-hydroxymuconic semi-aldehyde (m-xylene), EC 3.7.1.-
   Acetate + H+ + Oxopent-4-enoate <-> H2O + 2-Hydroxy-6-oxo-hept-2,4-dienoate  (cytosol)
   Genes: 272563_._8_._peg_._3588
Subsystem: Xylene degradation

1. acetyl-CoA:acetoin O-acetyltransferase, EC 2.3.1.190
   NAD + CoA + ACTN <-> NADH + Acetyl-CoA + H+ + Acetaldehyde  (cytosol)
   Genes: 272563_._8_._peg_._45 and 272563_._8_._peg_._46 and 272563_._8_._peg_._47 and 272563_._8_._peg_._48
Subsystem: acetoin degradation

1. geranylgeranyl-diphosphate:isopentenyl-diphosphate transtransferase, EC 2.5.1.81
   Isopentenyldiphosphate + Geranylgeranyl diphosphate -> PPi + H+ + pendp  (cytosol)
   Genes: 272563_._8_._peg_._3425
Subsystem: ophiobolin F biosynthesis

1. (R)-3-Hydroxybutanoate:NAD+ oxidoreductase, EC 1.1.1.30
   NAD + (R)-3-Hydroxybutanoate <-> NADH + H+ + Acetoacetate  (cytosol)
   Genes: 272563_._8_._peg_._2803
Subsystem: Synthesis and degradation of ketone bodies

1. Trichloroethanol:NAD+ oxidoreductase, EC 1.1.1.1
   NADH + H+ + Chloral hydrate <-> H2O + NAD + Trichloroethanol  (cytosol)
   Genes: 272563_._8_._peg_._3111 or 272563_._8_._peg_._3150 or 272563_._8_._peg_._3249 or 272563_._8_._peg_._354
Subsystem: Metabolism of xenobiotics by cytochrome P450

1. rxn07493, EC 2.7.7.-, 2.7.7.69
   Phosphate + H+ + GDP-L-galactose <-> GDP + L-Galactose 1-phosphate  (cytosol)
   Genes: 272563_._8_._peg_._2588
Subsystem: Ascorbate and aldarate metabolism

1. CMP-N-acetylneuraminate:alpha-N-acetylneuraminyl-2,3-beta-D-galactoside alpha-2,8-N-acetylneuraminyltransferase, EC 2.4.99.8
   CMP-N-acetylneuraminate + GM3 <-> CMP + H+ + GD3  (cytosol)
   Genes: 272563_._8_._peg_._1264
Subsystem: Glycosphingolipid biosynthesis - ganglio series

1. Retinol:NAD+ oxidoreductase, EC 1.1.1.1, 1.1.1.105
   NAD + Retinol <-> NADH + H+ + Retinal  (cytosol)
   Genes: 272563_._8_._peg_._3111 or 272563_._8_._peg_._3150 or 272563_._8_._peg_._3249 or 272563_._8_._peg_._354
Subsystem: Retinol metabolism

1. 2-Isopentenyl-diphosphate:ATP delta2-isopentenyltransferase, EC 2.5.1.-, 2.5.1.112
   ATP + DMAPP -> PPi + H+ + Isopentenyl-ATP  (cytosol)
   Genes: 272563_._8_._peg_._1522
2. 2-Isopentenyl-diphosphate:ADP delta2-isopentenyltransferase, EC 2.5.1.-, 2.5.1.112
   ADP + DMAPP <-> PPi + H+ + Isopentenyl-ADP  (cytosol)
   Genes: 272563_._8_._peg_._1522
Subsystem: Zeatin biosynthesis

1. acyl-coenzyme A ligase, EC 6.2.1.3
   ATP + CoA + ocdca -> PPi + AMP + H+ + strcoa  (cytosol)
   Genes: 272563_._8_._peg_._3114
2. acyl-coenzyme A ligase, EC 6.2.1.3
   ATP + CoA + Myristic acid -> PPi + AMP + H+ + Myristoyl-CoA  (cytosol)
   Genes: 272563_._8_._peg_._3114
Subsystem: long-chain fatty acid activation

1. rxn02604, EC 3.2.1.119
   Mandelonitrile + Vicianose <-> H2O + (R)-Vicianin  (cytosol)
   Genes: 272563_._8_._peg_._1405 or 272563_._8_._peg_._2631 or 272563_._8_._peg_._3204 or 272563_._8_._peg_._903
Subsystem: vicianin bioactivation

1. rxn04658, EC 1.2.1.-
   NADPH + H+ + N2-Acetyl-L-aminoadipyl-delta-phosphate -> NADP + Phosphate + N2-Acetyl-L-aminoadipate semialdehyde  (cytosol)
   Genes: 272563_._8_._peg_._3377
Subsystem: L-lysine biosynthesis V

1. (2E,6E)-farnesyl-diphosphate lyase [(3E,6E)-alpha-farnesene-forming], EC 4.2.3.46
   Farnesyldiphosphate <-> PPi + H+ + alpha-Farnesene  (cytosol)
   Genes: 272563_._8_._peg_._1926
Subsystem: Sesquiterpenoid and triterpenoid biosynthesis

1. 5-fluorouridine monophosphate:diphosphate phospho-alpha-D-ribosyl-transferase, EC 2.4.2.10
   PRPP + 5-FU <-> PPi + 5-Fluorouridine monophosphate  (cytosol)
   Genes: 272563_._8_._peg_._238
2. 5'-deoxy-5-fluorocytidine aminohydrolase, EC 3.5.4.5
   H2O + H+ + 5'-Deoxy-5-fluorocytidine <-> NH3 + Doxifluridine  (cytosol)
   Genes: 272563_._8_._peg_._757
Subsystem: Drug metabolism - other enzymes

1. ATP:Sedoheptulose 7-phosphate 1-phosphotransferase, EC 2.7.1.11
   ATP + Sedoheptulose7-phosphate -> ADP + H+ + Sedoheptulose 1,7-bisphosphate  (cytosol)
   Genes: 272563_._8_._peg_._3558
Subsystem: sedoheptulose bisphosphate bypass

1. dTDP-4-amino-4,6-dideoxy-D-glucose ammonia-lyase(dTDP-3-oxo-4,6-dideoxy-D-glucose-forming), EC 4.3.1.-
   dTDP-4-amino-4,6-dideoxy-D-glucose <-> NH3 + dTDP-3-oxo-4,6-dideoxy-D-glucose  (cytosol)
   Genes: 272563_._8_._peg_._570
Subsystem: Polyketide sugar unit biosynthesis

1. 3-mercaptopyruvate:cyanide sulfurtransferase, EC 2.8.1.2
   HCN + Mercaptopyruvate <-> Pyruvate + H+ + Thiocyanate  (cytosol)
   Genes: 272563_._8_._peg_._318
Subsystem: L-cysteine degradation III

1. geranyl-diphosphate diphosphate-lyase [(3R)-linalool-forming], EC 4.2.3.26
   H2O + Geranyldiphosphate <-> PPi + H+ + Linalool  (cytosol)
   Genes: 272563_._8_._peg_._1211
Subsystem: Monoterpenoid biosynthesis

1. S-adenosyl-L-methionine:S-adenosyl-L-methionine 3-amino-3-carboxypropyltransferase, EC 2.5.1.43
   3 S-Adenosyl-L-methionine <-> 4 H+ + 3 5-Methylthioadenosine + Nicotianamine  (cytosol)
   Genes: 272563_._8_._peg_._1670
Subsystem: 2'-deoxymugineic acid phytosiderophore biosynthesis

1. L-aspartate:fumarate oxidoreductase (deaminating), EC 1.4.3.16
   L-Aspartate + H+ + Fumarate <-> Succinate + Iminoaspartate  (cytosol)
   Genes: CD630_23710
Subsystem: NAD de novo biosynthesis IV (anaerobic)

1. Glutamate dehydrogenase (NAD), EC 1.4.1.2, 1.4.1.3, 1.4.1.4
   H2O + NAD + L-Glutamate <-> NADH + NH3 + 2-Oxoglutarate + H+  (cytosol)
   Genes: CD630_01790
Subsystem: L-alanine degradation II (to D-lactate)

1. Thymidine-orthophosphate deoxyribosyltransferase, EC 2.4.2.4
   Phosphate + Thymidine <-> Thymine + deoxyribose-1-phosphate  (cytosol)
   Genes: CD630_12250
Subsystem: pyrimidine deoxyribonucleosides degradation

1. 4-hydroxyphenylacetate carboxy-lyase, EC 4.1.1.83
   4-Hydroxyphenylacetate <-> CO2 + p-Cresol  (cytosol)
   Genes: CD630_01530 and CD630_01540
Subsystem: L-tyrosine degradation IV (to 4-methylphenol)

1. (S)-3-methyl-2-oxopentanoate:NAD+ 2-oxidoreductase (CoA-methylbutanoylating), EC 1.2.1.-, 1.2.1.25
   NAD + CoA + 3MOP <-> NADH + CO2 + 2-Methylbutyryl-CoA  (cytosol)
Subsystem: L-isoleucine degradation I

1. D-Ala-D-Ala dipeptidase, EC 3.4.13.22, 3.4.17.14
   H2O + Ala-Ala <-> 2 D-Alanine  (cytosol)
Subsystem: vancomycin resistance I

1. UDP-N-acetyl-D-mannosamine:N-acetyl-beta-D-glucosaminyldiphosphoundecaprenol beta-1,4-N-acetylmannosaminyltransferase, EC 2.4.1.187
   UDP-N-acetyl-D-mannosamine + Undecaprenyl diphospho N-acetyl-glucosamine <-> UDP + N-Acetyl-beta-D-mannosaminyl-1,4-N-acetyl-D- glucosaminyldiphosphoundecaprenol  (cytosol)
Subsystem: poly(ribitol phosphate) wall teichoic acid biosynthesis I (B. subtilis)

1. UDP-N-acetyl-D-glucosamine:undecaprenyl-phosphate N-acetyl-D-glucosamine phosphotransferase, EC 2.7.8.33
   UDP-N-acetylglucosamine + Undecaprenylphosphate <-> UMP + Undecaprenyl diphospho N-acetyl-glucosamine  (cytosol)
Subsystem: enterobacterial common antigen biosynthesis

1. L-Aspartate-4-semialdehyde hydro-lyase (adding pyruvate and cyclizing), EC 4.2.1.52
   Pyruvate + L-Aspartate4-semialdehyde -> 2 H2O + H+ + Dihydrodipicolinate  (cytosol)
Subsystem: L-lysine biosynthesis I

1. 2-phosphoglycerate kinase, EC 2.7.2.-
   ATP + H+ + 2-Phospho-D-glycerate <-> ADP + DPG  (cytosol)
Subsystem: cyclic 2,3-bisphosphoglycerate biosynthesis